One subsystem of EMBL GEMs Agrobacterium rhizogenes OK036, a genome-scale metabolic model of Agrobacterium rhizogenes OK036: 3 reactions and 2 genes.
The model file names no subsystems; reactions are grouped by the subsystem or pathway that their identifiers have in BiGG, VMH, KEGG or MetaCyc, so a group may be only a fragment of its pathway.

- FMN + H+ + Nicotinamide adenine dinucleotide phosphate - reduced -> Nicotinamide adenine dinucleotide phosphate + Flavin mononucleotide reduced in the cytosol. FMN reductase  NADPH dependent, encoded by WP_034482158.1.
- 2 H+ [cytosol] + 0.5 O2 [cytosol] + Menaquinol 7 [cytosol] -> H2O [cytosol] + 2 H+ [extracellular space] + Menaquinone 7 [cytosol]. Menaquinol oxidase  71 protons, no gene assigned.
- H+ + Nicotinamide adenine dinucleotide - reduced + Menaquinone 7 -> Nicotinamide adenine dinucleotide + Menaquinol 7 in the cytosol. NADH dehydrogenase  Menaquinone 7  no proton, encoded by WP_034477126.1.

Genes: WP_034482158.1, WP_034477126.1

Subsystem: Membrane bioenergetics